Pyrimidine metabolism in Lactobacillus iners SPIN 1401G
Subsystem of Lactobacillus iners SPIN 1401G (Tjmoutinho/Lactobacillus), a genome-scale metabolic model of Lactobacillus iners SPIN 1401G. It holds 35 reactions and 31 genes.
The model file names no subsystems; reactions are grouped by the subsystem or pathway that their identifiers have in BiGG, VMH, KEGG or MetaCyc, so a group may be only a fragment of its pathway.

1. ATP:CMP phosphotransferase, EC 2.7.4.14, 2.7.4.25
   ATP + CMP + H+ ⇌ ADP + CDP  (cytosol)
   Genes: 879295_._3_._peg_._1169

2. 2'-Deoxycytidine diphosphate:oxidized-thioredoxin 2'-oxidoreductase, EC 1.17.4.1
   CDP + trdrd → H2O + dCDP + trdox  (cytosol)
   Genes: 879295_._3_._peg_._169 and 879295_._3_._peg_._170 and 879295_._3_._peg_._171

3. ATP:dCMP phosphotransferase, EC 2.7.4.14, 2.7.4.25
   ATP + H+ + dCMP ⇌ ADP + dCDP  (cytosol)
   Genes: 879295_._3_._peg_._1169

4. NADPH:oxidized-thioredoxin oxidoreductase, EC 1.6.4.5, 1.8.1.9
   NADPH + H+ + trdox ⇌ NADP + trdrd  (cytosol)
   Genes: 879295_._3_._peg_._597 or 879295_._3_._peg_._65

5. 2'-Deoxyuridine 5'-triphosphate:oxydized-thioredoxin 2'-oxidoreductase, EC 1.17.4.2
   CTP + trdrd → H2O + dCTP + trdox  (cytosol)
   Genes: 879295_._3_._peg_._908

6. 2'-Deoxyuridine 5'-triphosphate:oxydized-thioredoxin 2'-oxidoreductase, EC 1.17.4.2
   UTP + trdrd → H2O + dUTP + trdox  (cytosol)
   Genes: 879295_._3_._peg_._908

7. dUTP nucleotidohydrolase, EC 3.6.1.19, 3.6.1.23
   H2O + dUTP → PPi + 2 H+ + dUMP  (cytosol)
   Genes: 879295_._3_._peg_._713 or 879295_._3_._peg_._623

8. ATP:deoxyuridine 5'-phosphotransferase, EC 2.7.1.21
   ATP + Deoxyuridine ⇌ ADP + H+ + dUMP  (cytosol)
   Genes: 879295_._3_._peg_._1082

9. ATP:dUMP phosphotransferase, EC 2.7.4.4, 2.7.4.9
   ATP + H+ + dUMP ⇌ ADP + dUDP  (cytosol)
   Genes: 879295_._3_._peg_._1036

10. 5,10-Methylenetetrahydrofolate:dUMP C-methyltransferase, EC 2.1.1.45
   5-10-Methylenetetrahydrofolate + dUMP → dTMP + Dihydrofolate  (cytosol)
   Genes: 879295_._3_._peg_._1004

11. ATP:thymidine 5'-phosphotransferase, EC 2.7.1.21
   ATP + Thymidine ⇌ ADP + H+ + dTMP  (cytosol)
   Genes: 879295_._3_._peg_._1082

12. ATP:dTMP phosphotransferase, EC 2.7.4.12, 2.7.4.13, 2.7.4.9
   ATP + H+ + dTMP ⇌ ADP + dTDP  (cytosol)
   Genes: 879295_._3_._peg_._979

13. 2'-Deoxyuridine 5'-diphosphate:oxidized-thioredoxin 2'-oxidoreductase, EC 1.17.4.1
   UDP + trdrd → H2O + dUDP + trdox  (cytosol)
   Genes: 879295_._3_._peg_._169 and 879295_._3_._peg_._170 and 879295_._3_._peg_._171

14. Cytosine aminohydrolase, EC 3.5.4.1
   H2O + H+ + Cytosine → NH3 + Uracil  (cytosol)
   Genes: 879295_._3_._peg_._327

15. uracil hydro-lyase (adding D-ribose 5-phosphate;pseudouridine-5'-phosphate-forming), EC 3.2.-.-, 4.2.1.70
   Uracil + ribose-5-phosphate → H2O + Pseudouridine 5'-phosphate  (cytosol)
   Genes: 879295_._3_._peg_._1172 and 879295_._3_._peg_._482

16. UMP:diphosphate phospho-alpha-D-ribosyltransferase, EC 2.4.2.9
   Uracil + PRPP → PPi + H+ + UMP  (cytosol)
   Genes: 879295_._3_._peg_._1078 and 879295_._3_._peg_._14

17. GTP:uridine 5'-phosphotransferase, EC 2.7.1.48
   GTP + Uridine ⇌ GDP + H+ + UMP  (cytosol)
   Genes: 879295_._3_._peg_._1026

18. ATP:UMP phosphotransferase, EC 2.7.4.14, 2.7.4.22, 2.7.4.4
   ATP + H+ + UMP ⇌ ADP + UDP  (cytosol)
   Genes: 879295_._3_._peg_._749 or 879295_._3_._peg_._1036

19. ATP:uridine 5'-phosphotransferase, EC 2.7.1.48
   ATP + Uridine ⇌ ADP + H+ + UMP  (cytosol)
   Genes: 879295_._3_._peg_._1026

20. ITP:uridine 5'-phosphotransferase, EC 2.7.1.48
   ITP + Uridine ⇌ H+ + IDP + UMP  (cytosol)
   Genes: 879295_._3_._peg_._1026

21. ITP:cytidine 5'-phosphotransferase, EC 2.7.1.48
   ITP + Cytidine ⇌ CMP + H+ + IDP  (cytosol)
   Genes: 879295_._3_._peg_._1169

22. dCMP aminohydrolase, EC 3.5.4.12
   H2O + H+ + dCMP → NH3 + dUMP  (cytosol)
   Genes: 879295_._3_._peg_._891

23. Orotidine-5'-phosphate:diphosphate phospho-alpha-D-ribosyl-transferase, EC 2.4.2.10
   PRPP + Orotate → PPi + H+ + Orotidylic acid  (cytosol)
   Genes: 879295_._3_._peg_._10

24. orotidine-5'-phosphate carboxy-lyase (UMP-forming), EC 4.1.1.23
   H+ + Orotidylic acid → CO2 + UMP  (cytosol)
   Genes: 879295_._3_._peg_._11

25. (S)-Dihydroorotate amidohydrolase, EC 3.5.2.3
   H2O + S-Dihydroorotate ⇌ H+ + N-Carbamoyl-L-aspartate  (cytosol)
   Genes: 879295_._3_._peg_._16

26. GTP:cytidine 5'-phosphotransferase, EC 2.7.1.-, 2.7.1.48
   GTP + Cytidine ⇌ GDP + CMP + H+  (cytosol)
   Genes: 879295_._3_._peg_._1026

27. UTP:L-glutamine amido-ligase (ADP-forming), EC 6.3.4.2
   H2O + ATP + L-Glutamine + UTP → ADP + Phosphate + L-Glutamate + CTP + 2 H+  (cytosol)
   Genes: 879295_._3_._peg_._845

28. UTP:ammonia ligase(ADP-forming), EC 6.3.4.2
   ATP + NH3 + UTP ⇌ ADP + Phosphate + CTP + 2 H+  (cytosol)
   Genes: 879295_._3_._peg_._845

29. 5-Methylcytosine aminohydrolase, EC 3.5.4.1
   H2O + H+ + 5-Methylcytosine → NH3 + Thymine  (cytosol)
   Genes: 879295_._3_._peg_._327

30. hydrogen-carbonate:L-glutamine amido-ligase (ADP-forming, carbamate-phosphorylating), EC 6.3.5.5
   H2O + 2 ATP + L-Glutamine + H2CO3 → 2 ADP + Phosphate + L-Glutamate + 2 H+ + Carbamoylphosphate  (cytosol)
   Genes: (879295_._3_._peg_._17 or 879295_._3_._peg_._481) and (879295_._3_._peg_._18 or 879295_._3_._peg_._480)

31. Carbamoyl-phosphate:L-aspartate carbamoyltransferase, EC 2.1.3.2
   L-Aspartate + Carbamoylphosphate → Phosphate + H+ + N-Carbamoyl-L-aspartate  (cytosol)
   Genes: 879295_._3_._peg_._15

32. ATP:cytidine 5'-phosphotransferase, EC 2.7.1.-, 2.7.1.213, 2.7.1.48
   ATP + Cytidine ⇌ ADP + CMP + H+  (cytosol)
   Genes: 879295_._3_._peg_._1026

33. UTP:cytidine 5'-phosphotransferase, EC 2.7.1.48
   UTP + Cytidine ⇌ UDP + CMP + H+  (cytosol)
   Genes: 879295_._3_._peg_._1026

34. Deoxycytidine aminohydrolase, EC 3.5.4.14, 3.5.4.5
   H2O + H+ + Deoxycytidine → NH3 + Deoxyuridine  (cytosol)
   Genes: 879295_._3_._peg_._233

35. Cytidine aminohydrolase, EC 3.5.4.5
   H2O + H+ + Cytidine → NH3 + Uridine  (cytosol)
   Genes: 879295_._3_._peg_._233